Nucleotides and nucleic acids in Bacillus cytotoxicus NVH 391 98
Subsystem of EMBL GEMs Bacillus cytotoxicus NVH 391 98, a genome-scale metabolic model of Bacillus cytotoxicus NVH 391 98. It holds 13 reactions and 8 genes.
The model file names no subsystems; reactions are grouped by the subsystem or pathway that their identifiers have in BiGG, VMH, KEGG or MetaCyc, so a group may be only a fragment of its pathway.

reaction | equation | compartment | EC | gene rule | PMID
3  nucleotidase  3  AMP | H2O + 3'-AMP → Adenosine + Phosphate | cytosol | 3.1.3.6 | WP_012095280.1 | -
3  nucleotidase  3  UMP | H2O + 3'-UMP → Phosphate + Uridine | cytosol | 3.1.3.6 | WP_012095280.1 | -
3  nucleotidase  3  cMP | H2O + 3'-cmp → Cytidine + Phosphate | cytosol | 3.1.3.6 | WP_012095280.1 | -
3  nucleotidase  guanosine 3  phosphate | H2O + 3'-GMP → Guanosine + Phosphate | cytosol | 3.1.3.6 | WP_012095280.1 | -
Deoxycytidine kinase | ATP + Deoxycytidine → ADP + DCMP + H+ | cytosol | 2.7.1.145, 2.7.1.213, 2.7.1.74 | WP_011983160.1 | -
Deoxyinosine kinase | ATP + Deoxyinosine → ADP + DIMP | cytosol | - | WP_011983161.1 | -
NAD kinase  GTP | GTP + Nicotinamide adenine dinucleotide → GDP + H+ + Nicotinamide adenine dinucleotide phosphate | cytosol | 2.7.1.23 | WP_011984002.1 | -
NAD kinase  dATP | DATP + Nicotinamide adenine dinucleotide → DADP + H+ + Nicotinamide adenine dinucleotide phosphate | cytosol | 2.7.1.23 | WP_011984002.1 | -
NAD kinase  dGTP | DGTP + Nicotinamide adenine dinucleotide → DGDP + H+ + Nicotinamide adenine dinucleotide phosphate | cytosol | 2.7.1.23 | WP_011984002.1 | -
NAD kinase  dCTP | DCTP + Nicotinamide adenine dinucleotide → DCDP + H+ + Nicotinamide adenine dinucleotide phosphate | cytosol | 2.7.1.23 | WP_011984002.1 | -
NAD kinase  dTTP | DTTP + Nicotinamide adenine dinucleotide → DTDP + H+ + Nicotinamide adenine dinucleotide phosphate | cytosol | 2.7.1.23 | WP_011984002.1 | -
Phosphoribosylformylglycinamidine synthase | ATP + N2-Formyl-N1-(5-phospho-D-ribosyl)glycinamide + L-Glutamine + H2O → ADP + 2-(Formamido)-N1-(5-phospho-D-ribosyl)acetamidine + L-Glutamate + 2 H+ + Phosphate | cytosol | 6.3.5.3 | WP_011983393.1 and WP_011983394.1 and WP_011983395.1 | -
Phosphoribosylaminoimidazole synthetase | ATP + 2-(Formamido)-N1-(5-phospho-D-ribosyl)acetamidine → ADP + 5-amino-1-(5-phospho-D-ribosyl)imidazole + H+ + Phosphate | cytosol | 6.3.3.1 | WP_011983397.1 | -